E_coli_CFT073 (behzadk/ParaGEM): Fatty acid activation
Organism: an organism or community that the file does not name
5 reactions and 1 gene.
The model file names no subsystems; reactions are grouped by the subsystem or pathway that their identifiers have in BiGG, VMH, KEGG or MetaCyc, so a group may be only a fragment of its pathway.

1. Fatty acid  CoA ligase  hexadecanoate, EC 6.2.1.3
   ATP + CoA + Hexadecanoate (n-C16:0) -> AMP + Palmitoyl-CoA (n-C16:0CoA) + Diphosphate  (cytosol)
   Genes: AAN82156_1

2. Fatty acid  CoA ligase  hexadecenoate
   ATP + CoA + Hexadecenoate (n-C16:1) -> AMP + Hexadecenoyl-CoA (n-C16:1CoA) + Diphosphate  (cytosol)
   Genes: AAN82156_1

3. Fatty acid  CoA ligase  octadecanoate, EC 6.2.1.3
   ATP + CoA + Octadecanoate (n-C18:0) -> AMP + Diphosphate + Stearoyl-CoA (n-C18:0CoA)  (cytosol)
   Genes: AAN82156_1

4. Fatty acid  CoA ligase  octadecenoate
   ATP + CoA + Octadecenoate (n-C18:1) -> AMP + Octadecenoyl-CoA (n-C18:1CoA) + Diphosphate  (cytosol)
   Genes: AAN82156_1

5. Fatty-acid--CoA ligase (octanoate), EC 6.2.1.3
   ATP + CoA + Octanoate (n-C8:0) -> AMP + Octanoyl-CoA (n-C8:0CoA) + Diphosphate  (cytosol)
   Genes: AAN82156_1